Cardiolipin Biosynthesis CL(a-13:0/i-14:0/15:0/17:0) (PW396837)

Organism: Homo sapiens
Category: Metabolic

Summary
Cardiolipin (CL) is an important component of the inner mitochondrial membrane where it constitutes about 20% of the total lipid composition. It is essential for the optimal function of numerous enzymes that are involved in mitochondrial energy metabolism (Wikipedia). Cardiolipin biosynthesis occurs mainly in the mitochondria, but there also exists an alternative synthesis route for CDP-diacylglycerol that takes place in the endoplasmic reticulum. This second route may supplement this pathway. All membrane-localized enzymes are coloured dark green in the image. First, dihydroxyacetone phosphate (or glycerone phosphate) from glycolysis is used by the cytosolic enzyme glycerol-3-phosphate dehydrogenase [NAD(+)] to synthesize sn-glycerol 3-phosphate. Second, the mitochondrial outer membrane enzyme glycerol-3-phosphate acyltransferase esterifies an acyl-group to the sn-1 position of sn-glycerol 3-phosphate to form 1-acyl-sn-glycerol 3-phosphate (lysophosphatidic acid or LPA). Third, the enzyme 1-acyl-sn-glycerol-3-phosphate acyltransferase converts LPA into phosphatidic acid (PA or 1,2-diacyl-sn-glycerol 3-phosphate) by esterifying an acyl-group to the sn-2 position of the glycerol backbone. PA is then transferred to the inner mitochondrial membrane to continue cardiolipin synthesis. Fourth, magnesium-dependent phosphatidate cytidylyltransferase catalyzes the conversion of PA into CDP-diacylglycerol. Fifth, CDP-diacylglycerol--glycerol-3-phosphate 3-phosphatidyltransferase synthesizes phosphatidylglycerophosphate (PGP). Sixth, phosphatidylglycerophosphatase and protein-tyrosine phosphatase dephosphorylates PGP to form phosphatidylglycerol (PG). Last, cardiolipin synthase catalyzes the synthesis of cardiolipin by transferring a phosphatidyl group from a second CDP-diacylglycerol to PG. It requires a divalent metal cation cofactor.

Reactions among these elements
1. Dihydroxyacetone phosphate + NADH => Glycerol 3-phosphate + NAD; catalyst: Glycerol-3-phosphate dehydrogenase [NAD(+)], cytoplasmic (GPD1)
2. Anteisotridecanoyl-CoA + Glycerol 3-phosphate => Coenzyme A + LysoPA(a-13:0/0:0); catalyst: Glycerol-3-phosphate acyltransferase (GPAM)
3. LysoPA(a-13:0/0:0) + Isotetradecanoyl-CoA => PA(a-13:0/i-14:0) + Coenzyme A; catalyst: 1-Acyl-sn-glycerol-3-phosphate acyltransferase epsilon (AGPAT5)
4. Cytidine triphosphate + PA(a-13:0/i-14:0) => Pyrophosphate + CDP-DG(a-13:0/i-14:0); catalyst: Phosphatidate cytidylyltransferase 2 (CDS2)
5. CDP-DG(a-13:0/i-14:0) + Glycerol 3-phosphate => PGP(a-13:0/i-14:0) + Cytidine monophosphate; catalyst: CDP-diacylglycerol--glycerol-3-phosphate 3-phosphatidyltransferase, mitochondrial (PGS1)

Proteins
Glycerol-3-phosphate dehydrogenase [NAD(+)], cytoplasmic (GPD1, P21695); 1-Acyl-sn-glycerol-3-phosphate acyltransferase epsilon (AGPAT5, Q9NUQ2); Phosphatidate cytidylyltransferase 2 (CDS2, O95674); CDP-diacylglycerol--glycerol-3-phosphate 3-phosphatidyltransferase, mitochondrial (PGS1, Q32NB8); Phosphatidylglycerophosphatase and protein-tyrosine phosphatase 1 (PTPMT1, Q8WUK0); Cardiolipin synthase (CRLS1, Q9UJA2); Glycerol-3-phosphate acyltransferase

Genes in the diagram
GPAM

Metabolites
Anteisotridecanoyl-CoA; CDP-DG(a-13:0/i-14:0); Coenzyme A; Cytidine monophosphate; Cytidine triphosphate; Dihydroxyacetone phosphate; Glycerol 3-phosphate; Hydrogen Ion; Isotetradecanoyl-CoA; LysoPA(a-13:0/0:0); NAD; NADH; PA(a-13:0/i-14:0); PG(16:0/16:0); PGP(a-13:0/i-14:0); Phosphate; Pyrophosphate; Water

References
PMID 16678169, PMID 21173190, PMID 22409430, PMID 18238778, PMID 16460752